Folate Metabolism in an organism or community that the file does not name
Subsystem of SRR9275410.asm1 (Gibbons-Lab/2021_microbiome_course_data), a genome-scale metabolic model of an organism or community that the file does not name. It holds 13 reactions and 13 genes.
The model file names no subsystems; reactions are grouped by the subsystem or pathway that their identifiers have in BiGG, VMH, KEGG or MetaCyc, so a group may be only a fragment of its pathway.

1. Folate reductase, EC 1.5.1.3
   Folate + NADPH + H+ → 7,8-Dihydrofolate + NADP+  (cytosol)
   Genes: k141_14_104
   Rhea 31103, 31104; KEGG R02236; MetaNetX MNXR97400

2. Formate-tetrahydrofolate ligase, EC 6.3.4.3
   ATP + Formate + 5,6,7,8-Tetrahydrofolate → 10-Formyltetrahydrofolate + ADP + Phosphate  (cytosol)
   Genes: k141_62_180 or k141_89_11
   Rhea 20221, 20222; KEGG R00943; MetaNetX MNXR99672

3. Methenyltetrahydrofolate cyclohydrolase, EC 1.5.1.15, 3.5.4.9
   H2O + 5,10-Methenyltetrahydrofolate ⇌ 10-Formyltetrahydrofolate + H+  (cytosol)
   Genes: k141_62_180 or k141_89_11
   Rhea 23700, 23701; KEGG R01655; MetaNetX MNXR101748

4. Glycolaldehyde dehydrogenase, EC 1.2.1.21
   Glycolaldehyde + H2O + NAD+ → Glycolate + 2 H+ + NADH  (cytosol)
   Genes: k141_62_52
   Rhea 20001, 20002; KEGG R01333; MetaNetX MNXR100060

5. Glycine Cleavage System, EC 1.4.4.2, 1.8.1.4, 2.1.2.10
   Glycine + NAD+ + 5,6,7,8-Tetrahydrofolate → CO2 + 5,10-Methylenetetrahydrofolate + NADH + Ammonium  (cytosol)
   Genes: k141_62_98 or (k141_52_3 and k141_64_8) or (k141_62_98 and k141_64_8)
   Rhea 27758, 27759; KEGG R01221; MetaNetX MNXR100330

6. Methylenetetrahydrofolate dehydrogenase (NADP), EC 1.5.1.5
   5,10-Methylenetetrahydrofolate + NADP+ ⇌ 5,10-Methenyltetrahydrofolate + NADPH  (cytosol)
   Genes: k141_62_180 or k141_89_11
   Rhea 22812, 22813; KEGG R01220; MetaNetX MNXR101749

7. Methenyltetrahydrofolate cyclohydrolase, EC 1.5.1.15, 3.5.4.9
   H2O + 5,10-Methenyltetrahydrofolate → 10-Formyltetrahydrofolate + H+  (cytosol)
   Genes: k141_62_180
   Rhea 23700, 23701; KEGG R01655; MetaNetX MNXR101748

8. Tetrahydrofolate aminomethyltransferase, EC 2.1.2.10
   H2O + 5,10-Methenyltetrahydrofolate → 5-Formyltetrahydrofolate + H+  (cytosol)
   Genes: k141_62_139
   Rhea 34767, 34768; KEGG R02300; MetaNetX MNXR99614

9. 5 formethyltetrahydrofolate cyclo ligase, EC 6.3.3.2
   5-Formyltetrahydrofolate + ATP → ADP + 5,10-Methenyltetrahydrofolate + Phosphate  (cytosol)
   Genes: k141_52_72
   Rhea 10488, 10489; KEGG R02301; MetaNetX MNXR99668

10. Methylenetetrahydrofolate dehydrogenase  NAD, EC 1.5.1.15
   5,10-Methylenetetrahydrofolate + NAD+ → 5,10-Methenyltetrahydrofolate + NADH  (cytosol)
   Genes: k141_62_180
   Rhea 22892, 22893; KEGG R01218; MetaNetX MNXR101750

11. 5 10 methylenetetrahydrofolatereductase  NADPH, EC 1.5.1.20
   2 H+ + 5,10-Methylenetetrahydrofolate + NADPH → 5-Methyltetrahydrofolate + NADP+  (cytosol)
   Genes: k141_66_20
   Rhea 19817, 19818; KEGG R01224; MetaNetX MNXR101752

12. 2-amino-4-hydroxy-6-hydroxymethyldihydropteridine diphosphokinase
   2 Amino 4 hydroxy 6 hydroxymethyl 7 8 dihydropteridine + ATP → 2 Amino 4 hydroxy 6 hydroxymethyl 7 8 dihydropteridine diphosphate + AMP + H+  (cytosol)
   Genes: k141_14_84 or k141_14_85 or k141_14_86
   MetaNetX MNXR138523

13. Dihydropteroate synthase, EC 2.5.1.15
   2 Amino 4 hydroxy 6 hydroxymethyl 7 8 dihydropteridine diphosphate + 4-Aminobenzoate → Dihydropteroate + Diphosphate  (cytosol)
   Genes: k141_14_85
   MetaNetX MNXR143108